Starch and sucrose metabolism in Cronobacter sakazakii ES713
Subsystem of AGORA2 Cronobacter sakazakii ES713, a genome-scale metabolic model of Cronobacter sakazakii ES713, version 2.01. It holds 26 reactions and 37 genes.

1. 1,4-beta-D-Glucan glucohydrolase, EC 3.2.1.21
   cellobiose + Water → 2 D-glucose  (cytosol)
   Genes: GS3_RS18155 or GS3_RS15640 or GS3_RS09170 or WP_015386773.1 or WP_004385939.1

2. beta-glucosidase (methyl-alpha-D-glucoside), EC 3.2.1.21
   Water + alpha-Methyl-D-glucoside ⇌ D-glucose + methanol  (cytosol)
   Genes: GS3_RS18155 or WP_015386773.1 or WP_004385939.1 or GS3_RS09170 or GS3_RS15640

3. beta-glucosidase, EC 3.2.1.21
   Water + beta-Methylglucoside ⇌ D-glucose + methanol  (cytosol)
   Genes: GS3_RS18155 or GS3_RS15640 or WP_015386773.1 or WP_004385939.1 or GS3_RS09170

4. Maltose phosphorylase, EC 2.4.1.8
   Maltose + hydrogenphosphate ⇌ beta D-Glucose 1-phosphate + D-glucose  (cytosol)
   Genes: GS3_RS19685 and GS3_RS19685

5. alpha,alpha-Trehalose:orthophosphate beta-D-glucosyltransferase, EC 2.4.1.64
   hydrogenphosphate + Trehalose ⇌ beta D-Glucose 1-phosphate + D-glucose  (cytosol)
   Genes: GS3_RS19685 and GS3_RS19685

6. Sucrose:sucrose 1F-beta-D-fructosyltransferase
   2 Sucrose ⇌ 1F-beta-D-Fructosylsucrose + D-glucose  (cytosol)
   Genes: WP_004386602.1 or GS3_RS16295 or WP_004388061.1

7. beta-glucoside kinase, cellobiose kinase
   ATP + cellobiose → 6-Phospho-beta-D-glucosyl-(1,4)-D-glucose + ADP + proton  (cytosol)
   Genes: WP_004385181.1 or GS3_RS16965

8. beta-fructofuranosidase, EC 3.2.1.26
   Water + Sucrose 6-phosphate → D-Fructose + D-Glucose 6-phosphate  (cytosol)

9. alpha,alpha-trehalose-phosphate synthase (UDP-forming), EC 2.4.1.15
   D-Glucose 6-phosphate + UDPglucose → proton + alpha,alpha-Trehalose 6-phosphate + UDP  (cytosol)
   Genes: GS3_RS20905

10. trehalose-6-phosphate hydrolase, EC 3.2.1.93
   Water + alpha,alpha-Trehalose 6-phosphate → D-Glucose 6-phosphate + D-glucose  (cytosol)
   Genes: GS3_RS00625

11. glycogen synthase (ADPGlc), EC 2.4.1.21
   ADP alpha-D-glucoside(2-) → ADP + Glycogen + proton  (cytosol)
   Genes: GS3_RS05770

12. glycogen phosphorylase
   Glycogen + hydrogenphosphate → D-Glucose 1-phosphate  (cytosol)
   Genes: (WP_004387396.1 or GS3_RS05725) or (GS3_RS05765 or WP_004388022.1)

13. 3 phospho D glyceroyl phosphate alpha D glucose 1 phosphate 6 phosphotransferase
   3-Phospho-D-glyceroyl phosphate + D-Glucose 1-phosphate ⇌ 3-Phospho-D-glycerate + Alpha-D-Glucose 1,6-bisphosphate  (cytosol)
   Genes: GS3_RS06600

14. Maltodextrin phosphorylase (maltopentaose), EC 2.4.1.1
   maltopentaose + hydrogenphosphate ⇌ D-Glucose 1-phosphate + Maltotetraose  (cytosol)
   Genes: GS3_RS05725 or WP_004387396.1

15. Maltodextrin phosphorylase (maltohexaose), EC 2.4.1.1
   Maltohexaose + hydrogenphosphate ⇌ D-Glucose 1-phosphate + maltopentaose  (cytosol)
   Genes: WP_004387396.1 or GS3_RS05725

16. Maltodextrin phosphorylase (maltoheptaose), EC 2.4.1.1
   maltoheptaose + hydrogenphosphate ⇌ D-Glucose 1-phosphate + Maltohexaose  (cytosol)
   Genes: WP_004387396.1 or GS3_RS05725

17. Amylomaltase (maltohexaose), EC 2.4.1.25
   Maltose + Maltohexaose → D-glucose + maltoheptaose  (cytosol)
   Genes: GS3_RS05720

18. Amylomaltase (maltopentaose), EC 2.4.1.25
   Maltose + maltopentaose → D-glucose + Maltohexaose  (cytosol)
   Genes: GS3_RS05720

19. Amylomaltase (maltotetraose), EC 2.4.1.25
   Maltose + Maltotetraose → D-glucose + maltopentaose  (cytosol)
   Genes: GS3_RS05720

20. maltose-6-phosphate hydrolase, EC 3.2.1.122
   Water + Maltose 6-phosphate → D-Glucose 6-phosphate + D-glucose  (cytosol)
   Genes: GS3_RS01510 or GS3_RS04140

21. maltose trehalose isomerase, EC 5.4.99.16
   Trehalose ⇌ Maltose  (cytosol)
   Genes: GS3_RS18755

22. Amylomaltase (maltotriose), EC 2.4.1.25
   Maltose + maltotriose → D-glucose + Maltotetraose  (cytosol)
   Genes: GS3_RS05720

23. Alpha-Glucosidase, EC 3.2.1.20
   Water + Maltose → 2 D-glucose  (cytosol)
   Genes: (WP_004387222.1 or GS3_RS15800 or GS3_RS14880 or WP_044599946.1 or WP_007853144.1) or GS3_RS13980 or (WP_029464053.1 or GS3_RS15325 or WP_004386250.1)

24. maltose O-acetyltransferase, EC 2.3.1.79
   Acetyl-CoA + Maltose ⇌ Acetyl-maltose + Coenzyme A  (cytosol)
   Genes: GS3_RS14420 or WP_004386910.1

25. Alpha, Alpha-Trehalase, EC 3.2.1.28
   Water + Trehalose → 2 D-glucose  (cytosol)
   Genes: GS3_RS20310 or GS3_RS19015

26. UDPglucose Pyrophosphohydrolase, EC 3.6.1.45, 3.6.1.8, 3.6.1.9
   Water + UDPglucose → D-Glucose 1-phosphate + 2 proton + UMP  (cytosol)
   Genes: GS3_RS14550

Genes: GS3_RS05720, GS3_RS18155, GS3_RS15640, GS3_RS09170, WP_015386773.1, WP_004385939.1, WP_004385181.1, GS3_RS16965, GS3_RS06600, WP_004387396.1, GS3_RS05725, GS3_RS05765, WP_004388022.1, GS3_RS05770, WP_004387222.1, GS3_RS15800, GS3_RS14880, WP_044599946.1, WP_007853144.1, GS3_RS13980, WP_029464053.1, GS3_RS15325, WP_004386250.1, GS3_RS01510, GS3_RS04140, GS3_RS14420, WP_004386910.1, GS3_RS19685, GS3_RS18755, WP_004386602.1, GS3_RS16295, WP_004388061.1, GS3_RS00625, GS3_RS20905, GS3_RS20310, GS3_RS19015, GS3_RS14550